A KEGG organism pathway
Organism: Clavispora lusitaniae ATCC 42720 (Eukaryotes > Fungi > Ascomycetes > Pichiomycetes)
Derived from the reference map by orthology, which does not show that the pathway is active here.

Reactions
- GM2 => GM3. GM2 + H2O <=> GM3 + N-Acetyl-D-galactosamine (R06004, EC 3.2.1.52). Catalysed by hexosaminidase: CLUG_02886.

Other genes on the map
- CLUG_02549: hypothetical protein [K03372; EC 2.3.1.-]

Compounds on the reference map, across all species
Lactosylceramide; GM3; GM2; GM1; GD1a; GT1a; GD3; GD2; GD1b; GT1b; GQ1b; GT3; GT2; GT1c; GQ1c; GP1c; GA2; Asialo-GM1; GM1b; GD1c; GD1a; GT1aalpha; GQ1balpha; GM2alpha; GM1alpha; GD1beta; Fucosyl-GM1; N-Acetylgalactosaminyl GM1b; N-Acetylgalactosaminyl GD1a; 9-O-Acetylated GD3; 9-O-Acetylated GT3

The pathway described above: Glycosphingolipid biosynthesis - ganglio series - Clavispora lusitaniae ATCC 42720
KEGG pathway clu00604
Class: Metabolism > Glycan biosynthesis and metabolism

Related pathways
- Sphingolipid metabolism
